One subsystem of Generated by homology with MetaCyc database (JunGeng/Microbiota-D3), a genome-scale metabolic model of an organism or community that the file does not name: 4 reactions and 5 genes.

1. UTP-glucose-1-phosphate uridylyltransferase;UTP--glucose-1-phosphate uridylyltransferase;UDP-glucose pyrophosphorylase;UTPmdashglucose-1-phosphate uridylyltransferase;UTP:glucose-1-phosphate uridylyltransferase;UDP-galactose/glucose pyrophosphorylase;UDP-D-glucose pyrophosphorylase, EC 2.7.7.64, 2.7.7.9
   alpha-D-glucopyranose 1-phosphate + H+ + UTP ⇌ UDP-alpha-D-glucose + diphosphate  (system)
   Genes: WP_016265524.1
   Evidence: PMID 16829585

2. UDP-glucose 4-epimerase;UDP-galactose 4-epimerase;UDP-D-glucose/UDP-D-galactose 4-epimerase;UDP-glucose-4-epimerase, EC 5.1.3.2
   UDP-alpha-D-glucose ⇌ UDP-alpha-D-galactose  (system)
   Genes: WP_011374975.1 or WP_056948368.1

3. raffinose alpha-galactosidase;raffinose galactohydrolase
   raffinose + H2O → alpha-D-galactopyranose + sucrose  (system)
   Genes: WP_076632300.1
   Evidence: PMID 16662141

4. galactokinase, EC 2.7.1.6
   alpha-D-galactopyranose + ATP ⇌ ADP + alpha-D-galactose 1-phosphate + H+  (system)
   Genes: WP_089535067.1

Subsystem: stachyose degradation